One subsystem of iMM904 (cselig/COBRApy_tools), a genome-scale metabolic model of Saccharomyces cerevisiae S288C: 12 reactions and 18 genes.

1. alcohol dehydrogenase glycerol NADP, EC 1.1.1.2, 1.1.1.21, 1.1.1.372
   D Glyceraldehyde + H + Nicotinamide adenine dinucleotide phosphate reduced => Glycerol + NADP+  (cytosol)
   Genes: GRE3 or YPR1

2. Glycerol dehydrogenase NADP dependent, EC 1.1.1.6
   Glycerol + NADP+ => Dihydroxyacetone + H + Nicotinamide adenine dinucleotide phosphate reduced  (cytosol)
   Genes: GCY1

3. dihydroxyacetone kinase, EC 2.7.1.29
   ATP + Dihydroxyacetone => ADP + Dihydroxyacetone phosphate + H  (cytosol)
   Genes: DAK1 or DAK2

4. glycerol 3 phosphate dehydrogenase NAD, EC 1.1.1.8
   Dihydroxyacetone phosphate + H + Nicotinamide adenine dinucleotide reduced => Glycerol 3 phosphate + NAD+  (cytosol)
   Genes: GPD1

5. glycerol 3 phosphatase, EC 3.1.3.2, 3.1.3.21
   Glycerol 3 phosphate + H2O => Glycerol + Phosphate  (cytosol)
   Genes: GPP2 or GPP1

6. glycerol kinase, EC 2.7.1.30
   ATP + Glycerol => ADP + Glycerol 3 phosphate + H  (cytosol)
   Genes: GUT1

7. Glycerophosphodiester phosphodiesterase Glycerophosphocholine, EC 3.1.4.46
   sn Glycero 3 phosphocholine + H2O => Choline + Glycerol 3 phosphate + H  (cytosol)
   Genes: GDE1

8. glycerol 3 phosphate dehydrogenase NAD mitochondrial, EC 1.1.1.8
   Dihydroxyacetone phosphate + H + Nicotinamide adenine dinucleotide reduced => Glycerol 3 phosphate + NAD+  (mitochondria)
   Genes: GPD2

9. glycerol 3 phosphate dehydrogenase FAD mitochondrial, EC 1.1.99.5
   FAD + Glycerol 3 phosphate => Dihydroxyacetone phosphate + FADH2  (mitochondria)
   Genes: GUT2

10. phosphatidylcholine diacylglycerol acyltransferase, EC 2.3.1.43
   1 2 Diacylglycerol yeast specific + Phosphatidylcholine yeast specific => 1 Acyl sn glycerol 3 phosphocholine yeast specific + triglyceride yeast specific  (cytosol)
   Genes: LRO1

11. Triacylglycerol lipase yeast specific
   H2O + 0.01 triglyceride yeast specific => 0.01 1 2 Diacylglycerol yeast specific + 0.02 Decanoate n C100 + 0.06 Dodecanoate n C120 + H + 0.27 Hexadecanoate n C160 + 0.17 Hexadecenoate n C161 + 0.05 octadecanoate n C180 + 0.24 octadecenoate n C181 + 0.09 octadecadienoate n C182 + 0.1 tetradecanoate n C140  (cytosol)
   Genes: TGL2 or TGL3

12. triglycerol synthesis
   0.01 1 2 Diacylglycerol yeast specific + 0.02 Decanoyl CoA n C100CoA + 0.06 Dodecanoyl CoA n C120CoA + 0.17 Hexadecenoyl CoA n C161CoA + 0.09 Octadecynoyl CoA n C182CoA + 0.24 Octadecenoyl CoA n C181CoA + 0.27 Palmitoyl CoA n C160CoA + 0.05 Stearoyl CoA n C180CoA + 0.1 Tetradecanoyl CoA n C140CoA => CoA + 0.01 triglyceride yeast specific  (cytosol)
   Genes: DGA1 or ARE1 or ARE2

Genes: GRE3, YPR1, DAK1, DAK2, GPD1, GPD2, GUT2, GPP2, GPP1, GCY1, GUT1, GDE1, LRO1, TGL2, TGL3, DGA1, ARE1, ARE2

Subsystem: Glycerolipid Metabolism